One subsystem of AGORA2 Klebsiella pneumoniae ATCC BAA 1705, a genome-scale metabolic model of Klebsiella pneumoniae ATCC BAA 1705, version 2.01: 17 reactions and 27 genes.
Reactions are grouped by the subsystem they have in other AGORA2 strains.

1. CDPglucose 4,6-hydro-lyase, EC 4.2.1.45
   CDPglucose => CDP-4-dehydro-6-deoxy-D-glucose + H2O  (cytoplasm)
   Genes: KPBAA1705_RS07855 or WP_004151699.1

2. UDPglucosamine 4-epimerase
   UDP-glucosamine <=> UDP-galactosamine  (cytoplasm)
   Genes: KPBAA1705_RS07965 or WP_002895150.1

3. UDPgalactopyranose mutase, EC 5.4.99.9
   UDP-D-galactose(2-) => UDP-D-galacto-1,4-furanose  (cytoplasm)
   Genes: KPBAA1705_RS21055 or WP_004207468.1

4. Phosphoacetylglucosamine Mutase, EC 5.4.2.3
   N-acetyl-D-glucosamine 6-phosphate(2-) <=> N-Acetyl-D-glucosamine 1-phosphate  (cytoplasm)
   Genes: WP_004151380.1 or KPBAA1705_RS12250

5. UDP-N-Acetylglucosamine Diphosphorylase, EC 2.7.7.23
   N-Acetyl-D-glucosamine 1-phosphate + H+ + UTP => Diphosphate + UDP-N-acetyl-alpha-D-glucosamine(2-)  (cytoplasm)
   Genes: 1276652.3.2795_5_4.peg

6. UDP-N-acetylglucosamine 2-epimerase, EC 5.1.3.14
   UDP-N-acetyl-alpha-D-glucosamine(2-) <=> UDP-N-acetyl-D-mannosamine  (cytoplasm)
   Genes: KPBAA1705_RS02410

7. UDP-N-acetyl-D-mannosamine oxidoreductase, EC 1.1.1.336
   H2O + 2 NAD+ + UDP-N-acetyl-D-mannosamine => 3 H+ + 2 NADH + UDP-N-acetyl-D-mannosaminouronate  (cytoplasm)
   Genes: KPBAA1705_RS02415 or WP_002883302.1

8. UDP-N-acetyl-D-glucosamine 2-epimerase (Hydrolysis), EC 3.2.1.183, 5.1.3.14, 5.1.3.7
   H2O + UDP-N-acetyl-alpha-D-glucosamine(2-) <=> N-acetyl-D-mannosamine + H+ + UDP  (cytoplasm)
   Genes: KPBAA1705_RS02410

9. N-Acetyl-D-Mannosamine Kinase, EC 2.7.1.60
   N-acetyl-D-mannosamine + ATP => N-acetyl-D-mannosamine 6-phosphate(2-) + ADP + H+  (cytoplasm)
   Genes: KPBAA1705_RS26000

10. N-acetylmannosamine 6-phosphate epimerase, EC 5.1.3.9
   N-acetyl-D-mannosamine 6-phosphate(2-) <=> N-acetyl-D-glucosamine 6-phosphate(2-)  (cytoplasm)
   Genes: KPBAA1705_RS22655 or WP_002918463.1

11. N-Acetylglucosamine-6-Phosphate Deacetylase, EC 3.5.1.25
   N-acetyl-D-glucosamine 6-phosphate(2-) + H2O => Acetate + D-Glucosamine 6-phosphate  (cytoplasm)
   Genes: WP_002894747.1 or KPBAA1705_RS08300

12. Glucosamine-6-Phosphate Deaminase, EC 3.5.99.6
   D-Glucosamine 6-phosphate + H2O => D-Fructose 6-phosphate + Ammonium  (cytoplasm)
   Genes: WP_002894749.1 or WP_004151545.1 or KPBAA1705_RS08295

13. Glutamine-Fructose-6-Phosphate Transaminase, EC 2.6.1.16
   D-Fructose 6-phosphate + L-glutamine => D-Glucosamine 6-phosphate + L-glutamate  (cytoplasm)
   Genes: 1276652.3.2706.peg or 1276652.3.2794.peg

14. N-Acetyl-D-mannosamine 6-phosphate hydrolase
   N-acetyl-D-mannosamine + phosphate <=> N-acetyl-D-mannosamine 6-phosphate(2-) + H2O  (cytoplasm)
   Genes: WP_002911505.1

15. UDP-N-Acetylglucosamine 4-Epimerase, EC 5.1.3.7
   UDP-N-acetyl-alpha-D-glucosamine(2-) <=> UDP-N-acetyl-D-galactosamine(2-)  (cytoplasm)
   Genes: KPBAA1705_RS07965 or WP_002895150.1 or KPBAA1705_RS07965

16. UDP-N-acetylglucosamine acyltransferase, EC 2.3.1.129
   (R)-3-Hydroxytetradecanoyl-[acyl-carrier protein] + UDP-N-acetyl-alpha-D-glucosamine(2-) <=> acyl carrier protein + UDP-3-O-(3-hydroxytetradecanoyl)-N-acetylglucosamine  (cytoplasm)
   Genes: WP_002889371.1 or KPBAA1705_RS05350

17. UDP-N-acetylglucosamine 1-carboxyvinyltransferase (EC 2.5.1.7)
   Phosphoenolpyruvate + UDP-N-acetyl-alpha-D-glucosamine(2-) <=> phosphate + UDP-N-acetyl-3-O-(1-carboxyvinyl)-D-glucosamine  (cytoplasm)
   Genes: KPBAA1705_RS22790 or WP_002918382.1

Subsystem: Aminosugar metabolism